947_or_mb1_mdr_rdr_dp_mb2_lib_bz_fix (JorgeAEP/JorgeEspejel_MasterThesis): penicillin breakdown
Organism: an organism or community that the file does not name
3 reactions.
The model file names no subsystems; reactions are grouped by the subsystem or pathway that their identifiers have in BiGG, VMH, KEGG or MetaCyc, so a group may be only a fragment of its pathway.

- 6 Aminopenicillanic acid [extracellular space] ⇌ 6 Aminopenicillanic acid [periplasm]. 6 aminopenicillanic acid transport via outer membrane porin, no gene assigned.
- H2O + Penicillin G ⇌ H+ + 6 Aminopenicillanic acid + Phenylacetic acid in the periplasm. Penicillin Amidase (EC 3.5.1.11), no gene assigned.
- Penicillin G [extracellular space] ⇌ Penicillin G [periplasm]. Penicillin transport via outer membrane porin, no gene assigned.